ecModel (SysBioChalmers/EnzymeConstrained_humanModels): Phenylalanine, tyrosine and tryptophan biosynthesis
Organism: Homo sapiens
127 reactions and 128 genes.
The model file names no subsystems; reactions are grouped by the subsystem or pathway that their identifiers have in BiGG, VMH, KEGG or MetaCyc, so a group may be only a fragment of its pathway.

reaction | equation | compartment | EC | gene rule | PMID
HMR_6783 | 4-hydroxyphenyllactate + H2O => 4-coumarate + 4 H+ | cytosol | - | GOT1 or GOT2 or TAT | -
HMR_6802 | N-methyltyramine + SAM => hordenine + SAH | cytosol | 2.1.1.- | UGT2B10 or UGT2A3 or UGT2B28 or UGT3A1 or UGT2B4 or UGT1A6 or UGT3A2 or UGT2B7 or UGT2A1 or UGT2B15 or UGT2B17 or UGT2B11 or UGT1A5 or UGT1A1 or UGT1A10 or UGT1A3 or UGT1A7 or UGT1A4 | -
HMR_6803No1: (No1) | hordenine [cytosol] + O2 [cytosol] + 9.61058e-06 prot_P14679 [extracellular] => H2O [cytosol] + N,N-dimethyldopaminequinone [cytosol] | several | - | TYR | -
HMR_3940No1: (No1) | O2 [cytosol] + phenylalanine [cytosol] + tetrahydrobiopterin [cytosol] + 4.22155e-05 prot_P00439 [extracellular] => dihydrobiopterin [cytosol] + H2O [cytosol] + tyrosine [cytosol] | several | - | PAH | -
HMR_6728No1: (No1) | O2 [cytosol] + tetrahydrobiopterin [cytosol] + tyrosine [cytosol] + 0.000478927 prot_P07101 [extracellular] => dihydrobiopterin [cytosol] + H2O [cytosol] + L-dopa [cytosol] | several | - | TH | -
arm_HMR_6730: (arm) | L-dopa + SAM => pmet_HMR_6730 | cytosol | - | COMT or LRRC51 | -
HMR_6731No1: (No1) | L-dopa [cytosol] + 0.00396825 prot_P20711 [extracellular] => CO2 [cytosol] + dopamine [cytosol] | several | - | DDC | -
HMR_6734_REV: (reversible) | acetaldehyde + dopamine => H2O + salsolinol | cytosol | - | GOT1 or GOT2 or TAT | -
HMR_6734 | H2O + salsolinol => acetaldehyde + dopamine | cytosol | - | COMT or LRRC51 | -
HMR_6738_REV: (reversible) | dopamine + pyruvate => H2O + salsolinol-1-carboxylate | cytosol | - | - | -
HMR_6738 | H2O + salsolinol-1-carboxylate => dopamine + pyruvate | cytosol | - | COMT or LRRC51 | -
HMR_6741No1: (No1) | ascorbate [cytosol] + dopamine [cytosol] + O2 [cytosol] + 2.52525e-06 prot_P09172 [extracellular] => dehydroascorbic acid [cytosol] + H2O [cytosol] + noradrenaline [cytosol] | several | - | DBH | -
HMR_6743No1: (No1) | noradrenaline [cytosol] + SAM [cytosol] + 0.00587268 prot_P11086 [extracellular] => adrenaline [cytosol] + SAH [cytosol] | several | - | PNMT | -
arm_HMR_6746: (arm) | adrenaline + SAM => pmet_HMR_6746 | cytosol | - | COMT or LRRC51 | -
arm_HMR_6750: (arm) | noradrenaline + SAM => pmet_HMR_6750 | cytosol | - | COMT or LRRC51 | -
arm_HMR_6752: (arm) | H2O + noradrenaline + O2 => pmet_HMR_6752 | cytosol | - | MAOB or MAOA | -
arm_HMR_6758: (arm) | dopamine + H2O + O2 => pmet_HMR_6758 | cytosol | - | AOC1 or MAOB or AOC3 or AOC2 or MAOA | -
arm_HMR_6763: (arm) | dopamine + SAM => pmet_HMR_6763 | cytosol | - | COMT or LRRC51 | -
arm_HMR_6808: (arm) | dopamine + H2O2 => pmet_HMR_6808 | cytosol | - | PRDX6 or EPX or PXDN or PXDNL or LPO | -
HMR_6740No1: (No1) | salsolinol-1-carboxylate [cytosol] + 0.000112007 prot_P20711 [extracellular] => 1,2-dehydrosalsolinol [cytosol] + CO2 [cytosol] + 2 H+ [cytosol] | several | - | DDC | -
arm_HMR_6736: (arm) | salsolinol + SAM => pmet_HMR_6736 | cytosol | - | COMT or LRRC51 | -
HMR_6729No1: (No1) | 2 H+ [cytosol] + O2 [cytosol] + tyrosine [cytosol] + 9.61058e-06 prot_P14679 [extracellular] => H2O [cytosol] + L-dopa [cytosol] | several | - | TYR | -
arm_HMR_6768: (arm) | AKG + tyrosine => pmet_HMR_6768 | cytosol | - | GOT1 or GOT2 or TAT | -
HMR_6770No1: (No1) | H2O [cytosol] + O2 [cytosol] + tyrosine [cytosol] + 1.06838e-05 prot_Q96RQ9 [extracellular] => 4-hydroxyphenylpyruvate [cytosol] + H2O2 [cytosol] + NH3 [cytosol] | several | - | IL4I1 | -
HMR_6772No1: (No1) | 4-hydroxyphenylpyruvate [cytosol] + O2 [cytosol] + 0.000126263 prot_P32754 [extracellular] => CO2 [cytosol] + homogentisate [cytosol] | several | - | HPD | -
HMR_6774No1: (No1) | homogentisate [cytosol] + O2 [cytosol] + 4.32003e-06 prot_Q93099 [extracellular] => 4-maleylacetoacetate [cytosol] | several | - | HGD | -
HMR_6776No1: (No1) | 4-maleylacetoacetate [cytosol] + 5.98659e-07 prot_O43708 [extracellular] => fumarylacetoacetate [cytosol] | several | - | GSTZ1 | -
HMR_6778No1: (No1) | fumarylacetoacetate [cytosol] + H2O [cytosol] + 1.28885e-07 prot_P16930 [extracellular] => acetoacetate [cytosol] + fumarate [cytosol] | several | - | FAH | -
HMR_6787No1: (No1) | tyrosine [cytosol] + 0.000112007 prot_P20711 [extracellular] => CO2 [cytosol] + tyramine [cytosol] | several | - | DDC | -
arm_HMR_6788: (arm) | SAM + tyramine => pmet_HMR_6788 | cytosol | - | COMT or LRRC51 or INMT | -
arm_HMR_6789: (arm) | H2O + O2 + tyramine => pmet_HMR_6789 | cytosol | - | AOC1 or MAOB or AOC3 or AOC2 or MAOA | -
HMR_6874No1: (No1) | O2 [cytosol] + tyrosine [cytosol] + 9.61058e-06 prot_P14679 [extracellular] => H2O [cytosol] + L-dopaquinone [cytosol] | several | - | TYR | -
arm_HMR_6883_REV: (reversible) (arm) | GSH + L-dopaquinone => pmet_HMR_6883_REV | cytosol | - | MGST1 or GSTO2 or GSTP1 or MGST2 or GSTT2 or GSTZ1 or GSTT2B or GSTM1 or GSTM5 or GSTM3 or MGST3 or GSTO1 or HPGDS or GSTM4 or GSTA4 or GSTA3 or GSTA5 or GSTK1 or GSTM2 or GSTA1 or GSTA2 | -
arm_HMR_4214: (arm) | O2 + tryptophan => pmet_HMR_4214 | cytosol | - | IDO1 or TDO2 or IDO2 | -
HMR_4216No1: (No1) | H2O [cytosol] + L-formylkynurenine [cytosol] + 1.05219e-05 prot_Q63HM1 [extracellular] => formate [cytosol] + kynurenine [cytosol] | several | - | AFMID | -
HMR_4224No1: (No1) | H2O [cytosol] + kynurenine [cytosol] + 7.93651e-05 prot_Q16719 [extracellular] => alanine [cytosol] + anthranilate [cytosol] | several | - | KYNU | -
HMR_4220_REVNo1: (reversible) (No1) | H+ [cytosol] + kynurenine [cytosol] + NADPH [cytosol] + O2 [cytosol] + 0.000136836 prot_O15229 [extracellular] => 3-hydroxy-L-kynurenine [cytosol] + H2O [cytosol] + NADP+ [cytosol] | several | - | KMO | -
HMR_4220No1: (No1) | 3-hydroxy-L-kynurenine [cytosol] + H2O [cytosol] + NADP+ [cytosol] + 0.000136836 prot_O15229 [extracellular] => H+ [cytosol] + kynurenine [cytosol] + NADPH [cytosol] + O2 [cytosol] | several | - | KMO | -
arm_HMR_4222_REV: (reversible) (arm) | AKG + kynurenine => pmet_HMR_4222_REV | cytosol | - | AADAT or KYAT3 or KYAT1 | -
HMR_4225No1: (No1) | 3-hydroxy-L-kynurenine [cytosol] + H2O [cytosol] + 7.93651e-05 prot_Q16719 [extracellular] => 3-hydroxyanthranilate [cytosol] + alanine [cytosol] | several | - | KYNU | -
arm_HMR_4244: (arm) | 3-hydroxy-L-kynurenine + AKG => pmet_HMR_4244 | cytosol | - | AADAT or KYAT3 or KYAT1 | -
arm_HMR_4246: (arm) | 3-hydroxy-L-kynurenine + AKG => pmet_HMR_4246 | cytosol | - | AADAT or KYAT3 or KYAT1 | -
HMR_4218No1: (No1) | H2O [cytosol] + L-formylkynurenine [cytosol] + 7.93651e-05 prot_Q16719 [extracellular] => alanine [cytosol] + formylanthranilate [cytosol] | several | - | KYNU | -
HMR_4219No1: (No1) | formylanthranilate [cytosol] + H2O [cytosol] + 1.05219e-05 prot_Q63HM1 [extracellular] => anthranilate [cytosol] + formate [cytosol] | several | - | AFMID | -
arm_HMR_4222: (arm) | 4-hydroxy-2-quinolinecarboxylic acid + glutamate + H2O => pmet_HMR_4222 | cytosol | - | AADAT or KYAT3 or KYAT1 | -
HMR_4231No1: (No1) | 2-amino-3-carboxymuconate semialdehyde [cytosol] + 0.000277778 prot_Q8TDX5 [extracellular] => 2-aminomuconate semialdehyde [cytosol] + CO2 [cytosol] | several | - | ACMSD | -
HMR_4242No1: (No1) | glutaryl-CoA [mitochondria] + ubiquinone [mitochondria] + 2.10438e-05 prot_Q92947 [extracellular] => CO2 [mitochondria] + crotonyl-CoA [mitochondria] + ubiquinol [mitochondria] | several | - | GCDH | -
HMR_4243No1: (No1) | FAD [mitochondria] + glutaryl-CoA [mitochondria] + 2.10438e-05 prot_Q92947 [extracellular] => CO2 [mitochondria] + crotonyl-CoA [mitochondria] + FADH2 [mitochondria] | several | - | GCDH | -
HMR_6707No1: (No1) | tryptophan [cytosol] + 0.000112007 prot_P20711 [extracellular] => CO2 [cytosol] + tryptamine [cytosol] | several | - | DDC | -
arm_HMR_6713: (arm) | H2O + O2 + tryptamine => pmet_HMR_6713 | cytosol | - | AOC1 or MAOB or MAOA | -
arm_HMR_6714: (arm) | H2O + indole-3-acetaldehyde + NAD+ => pmet_HMR_6714 | cytosol | - | ALDH3A2 or ALDH2 or ALDH1B1 or ALDH9A1 or ALDH7A1 | -
arm_HMR_6715: (arm) | indoleacetate + SAM => pmet_HMR_6715 | cytosol | - | COMT or LRRC51 | -
arm_HMR_6716: (arm) | 5-hydroxy-L-tryptophan + O2 => pmet_HMR_6716 | cytosol | - | IDO1 or IDO2 | -
HMR_6717No1: (No1) | 5-hydroxy-N-formylkynurenine [cytosol] + H2O [cytosol] + 1.05219e-05 prot_Q63HM1 [extracellular] => 5-hydroxykynurenine [cytosol] + formate [cytosol] | several | - | AFMID | -
HMR_6718No1: (No1) | 5-hydroxykynurenine [cytosol] + 0.000112007 prot_P20711 [extracellular] => 5-hydroxykynurenamine [cytosol] + CO2 [cytosol] | several | - | DDC | -
arm_HMR_6719: (arm) | 5-hydroxykynurenamine + O2 => pmet_HMR_6719 | cytosol | - | MAOB or MAOA | -
arm_HMR_6725: (arm) | AKG + phenylalanine => pmet_HMR_6725 | cytosol | - | GOT1 or GOT2 or TAT | -
HMR_6726No1: (No1) | O2 [cytosol] + phenylpyruvate [cytosol] + 0.000126263 prot_P32754 [extracellular] => 2-hydroxyphenylacetate [cytosol] + CO2 [cytosol] | several | - | HPD | -
arm_HMR_6747: (arm) | H2O + L-metanephrine + O2 => pmet_HMR_6747 | cytosol | - | MAOB or MAOA | -
arm_HMR_6748: (arm) | 3-methoxy-4-hydroxyphenylglycolaldehyde + H2O + NAD+ => pmet_HMR_6748 | cytosol | - | ALDH3B1 or ALDH3A1 or ALDH3B2 or ALDH1A3 | -
arm_HMR_6749: (arm) | 3-methoxy-4-hydroxyphenylglycolaldehyde + H2O + NADP+ => pmet_HMR_6749 | cytosol | - | ALDH3B1 or ALDH3A1 or ALDH3B2 or ALDH1A3 | -
arm_HMR_6751: (arm) | H2O + normetanephrine + O2 => pmet_HMR_6751 | cytosol | - | MAOB or MAOA | -
arm_HMR_6753: (arm) | 3,4-dihydroxymandelaldehyde + H2O + NAD+ => pmet_HMR_6753 | cytosol | - | ALDH3B1 or ALDH3A1 or ALDH3B2 or ALDH1A3 | -
arm_HMR_6755: (arm) | 3,4-dihydroxymandelate + SAM => pmet_HMR_6755 | cytosol | - | COMT or LRRC51 | -
arm_HMR_6756: (arm) | 3,4-dihydroxymandelaldehyde + H+ + NADH => pmet_HMR_6756 | cytosol | - | ADHFE1 or ADH6 or ADH1A or ADH7 or ADH1B or ADH5 or ADH4 or ADH1C | -
arm_HMR_6760: (arm) | 3,4-dihydroxyphenylacetaldehyde + H2O + NAD+ => pmet_HMR_6760 | cytosol | - | ALDH3B1 or ALDH3A1 or ALDH3B2 or ALDH1A3 | -
arm_HMR_6761: (arm) | 3,4-dihydroxyphenylacetaldehyde + H2O + NADP+ => pmet_HMR_6761 | cytosol | - | ALDH3B1 or ALDH3A1 or ALDH3B2 or ALDH1A3 | -
arm_HMR_6762: (arm) | 3,4-dihydroxyphenylacetate + SAM => pmet_HMR_6762 | cytosol | - | COMT or LRRC51 | -
arm_HMR_6764: (arm) | 3-methoxytyramine + H2O + O2 => pmet_HMR_6764 | cytosol | - | MAOB or MAOA | -
arm_HMR_6766: (arm) | 3-methoxy-4-hydroxyphenylacetaldehyde + H2O + NAD+ => pmet_HMR_6766 | cytosol | - | ALDH3B1 or ALDH3A1 or ALDH3B2 or ALDH1A3 | -
arm_HMR_6767: (arm) | 3-methoxy-4-hydroxyphenylacetaldehyde + H2O + NADP+ => pmet_HMR_6767 | cytosol | - | ALDH3B1 or ALDH3A1 or ALDH3B2 or ALDH1A3 | -
arm_HMR_6791: (arm) | 4-hydroxyphenylacetaldehyde + H2O + NADP+ => pmet_HMR_6791 | cytosol | - | ALDH3B1 or ALDH3A1 or ALDH3B2 or ALDH1A3 | -
arm_HMR_6798: (arm) | 3,5,3-triiodo-L-thyronine-beta-D-glucuronoside + UDP => pmet_HMR_6798 | cytosol | - | UGT2B10 or UGT2A3 or UGT2B28 or UGT3A1 or UGT2B4 or UGT1A6 or UGT3A2 or UGT2B7 or UGT2A1 or UGT2B15 or UGT2B17 or UGT2B11 or UGT1A5 or UGT1A1 or UGT1A10 or UGT1A3 or UGT1A7 or UGT1A4 | -
arm_HMR_6800: (arm) | 3,5,3,5-tetraiodo-L-thyronine-beta-D-glucuronoside + UDP => pmet_HMR_6800 | cytosol | - | UGT2B10 or UGT2A3 or UGT2B28 or UGT3A1 or UGT2B4 or UGT1A6 or UGT3A2 or UGT2B7 or UGT2A1 or UGT2B15 or UGT2B17 or UGT2B11 or UGT1A5 or UGT1A1 or UGT1A10 or UGT1A3 or UGT1A7 or UGT1A4 | -
arm_HMR_6801: (arm) | thyroxine + UDP-glucuronate => pmet_HMR_6801 | endoplasmic reticulum | - | UGT2B10 or UGT2A3 or UGT2B28 or UGT3A1 or UGT2B4 or UGT1A6 or UGT3A2 or UGT2B7 or UGT2A1 or UGT2B15 or UGT2B17 or UGT2B11 or UGT1A5 or UGT1A1 or UGT1A10 or UGT1A3 or UGT1A7 or UGT1A4 | -
arm_HMR_6811: (arm) | 5-S-glutathionyl-dopamine => pmet_HMR_6811 | cytosol | - | MGST1 or GSTO2 or GSTP1 or MGST2 or GSTT2 or GSTZ1 or GSTT2B or GSTM1 or GSTM5 or GSTM3 or MGST3 or GSTO1 or HPGDS or GSTM4 or GSTA4 or GSTA3 or GSTA5 or GSTK1 or GSTM2 or GSTA1 or GSTA2 | -
arm_HMR_6815: (arm) | 5-S-glutathionyl-aminochrome reduced => pmet_HMR_6815 | cytosol | - | MGST1 or GSTO2 or GSTP1 or MGST2 or GSTT2 or GSTZ1 or GSTT2B or GSTM1 or GSTM5 or GSTM3 or MGST3 or GSTO1 or HPGDS or GSTM4 or GSTA4 or GSTA3 or GSTA5 or GSTK1 or GSTM2 or GSTA1 or GSTA2 | -
arm_HMR_6827: (arm) | 3,3-diiodo-L-thyronine + iodide + NADP+ => pmet_HMR_6827 | endoplasmic reticulum | - | DIO3 or DIO2 or DIO1 | -
HMR_6831No1: (No1) | 3,3-diiodo-L-thyronine-4-O-sulfate [cytosol] + H2O [cytosol] + 4.28669e-05 prot_P08842 [extracellular] => 3,3-diiodo-L-thyronine [cytosol] + sulfate [cytosol] | several | - | STS | -
arm_HMR_6826: (arm) | 3,3-diiodo-L-thyronine + iodide + NADP+ => pmet_HMR_6826 | cytosol | - | DIO3 or DIO2 or DIO1 | -
arm_HMR_6829: (arm) | 3,3-diiodo-L-thyronine + PAPS => pmet_HMR_6829 | cytosol | - | NDST1 or UST or CHST10 or CHST8 or SULT4A1 or CHST5 or HS6ST1 or NDST4 or CHST4 or CHST7 or HS2ST1 or CHST9 or GAL3ST2 or NDST3 or NDST2 or HS6ST2 or SULT1B1 or CHST2 or GAL3ST3 or CHST6 or HS6ST3 or GAL3ST4 or SULT1C4 or SULT1C2 | -
arm_HMR_6834: (arm) | 3,3-diiodo-L-thyronine + iodide + NADP+ => pmet_HMR_6834 | cytosol | - | DIO2 or DIO1 | -
arm_HMR_6835: (arm) | 3,3-diiodo-L-thyronine + iodide + NADP+ => pmet_HMR_6835 | endoplasmic reticulum | - | DIO2 or DIO1 | -
arm_HMR_6836: (arm) | 3,3,5-triiodo-L-thyronine-beta-D-glucuronoside + UDP => pmet_HMR_6836 | cytosol | - | UGT2B10 or UGT2A3 or UGT2B28 or UGT3A1 or UGT2B4 or UGT1A6 or UGT3A2 or UGT2B7 or UGT2A1 or UGT2B15 or UGT2B17 or UGT2B11 or UGT1A5 or UGT1A1 or UGT1A10 or UGT1A3 or UGT1A7 or UGT1A4 | -
arm_HMR_6837: (arm) | reverse triiodthyronine + UDP-glucuronate => pmet_HMR_6837 | endoplasmic reticulum | - | UGT2B10 or UGT2A3 or UGT2B28 or UGT3A1 or UGT2B4 or UGT1A6 or UGT3A2 or UGT2B7 or UGT2A1 or UGT2B15 or UGT2B17 or UGT2B11 or UGT1A5 or UGT1A1 or UGT1A10 or UGT1A3 or UGT1A7 or UGT1A4 | -
HMR_6839No1: (No1) | 3,5,3-triiodothyronine-4-sulfate [cytosol] + H2O [cytosol] + 4.28669e-05 prot_P08842 [extracellular] => reverse triiodthyronine [cytosol] + sulfate [cytosol] | several | - | STS | -
arm_HMR_6838: (arm) | PAPS + reverse triiodthyronine => pmet_HMR_6838 | cytosol | - | SULT1B1 or SULT1C2 | -
arm_HMR_6834_REV: (reversible) (arm) | NADPH + reverse triiodthyronine => pmet_HMR_6834_REV | cytosol | - | DIO2 or DIO1 | -
arm_HMR_6836_REV: (reversible) (arm) | reverse triiodthyronine + UDP-glucuronate => pmet_HMR_6836_REV | cytosol | - | UGT2B10 or UGT2A3 or UGT2B28 or UGT3A1 or UGT2B4 or UGT1A6 or UGT3A2 or UGT2B7 or UGT2A1 or UGT2B15 or UGT2B17 or UGT2B11 or UGT1A5 or UGT1A1 or UGT1A10 or UGT1A3 or UGT1A7 or UGT1A4 | -
arm_HMR_6841: (arm) | 3,5-diiodo-L-thyronine + iodide + NADP+ => pmet_HMR_6841 | endoplasmic reticulum | - | DIO2 or DIO1 | -
arm_HMR_6842: (arm) | 3,5-diiodo-L-thyronine-beta-D-glucuronoside + UDP => pmet_HMR_6842 | cytosol | - | UGT2B10 or UGT2A3 or UGT2B28 or UGT3A1 or UGT2B4 or UGT1A6 or UGT3A2 or UGT2B7 or UGT2A1 or UGT2B15 or UGT2B17 or UGT2B11 or UGT1A5 or UGT1A1 or UGT1A10 or UGT1A3 or UGT1A7 or UGT1A4 | -
HMR_6845No1: (No1) | 3,5-diiodo-L-thyronine-4-O-sulfate [cytosol] + H2O [cytosol] + 4.28669e-05 prot_P08842 [extracellular] => 3,5-diiodo-L-thyronine [cytosol] + sulfate [cytosol] | several | - | STS | -
arm_HMR_6844: (arm) | 3,5-diiodo-L-thyronine + PAPS => pmet_HMR_6844 | cytosol | - | SULT1B1 or SULT1C2 | -
arm_HMR_6842_REV: (reversible) (arm) | 3,5-diiodo-L-thyronine + UDP-glucuronate => pmet_HMR_6842_REV | cytosol | - | UGT2B10 or UGT2A3 or UGT2B28 or UGT3A1 or UGT2B4 or UGT1A6 or UGT3A2 or UGT2B7 or UGT2A1 or UGT2B15 or UGT2B17 or UGT2B11 or UGT1A5 or UGT1A1 or UGT1A10 or UGT1A3 or UGT1A7 or UGT1A4 | -
arm_HMR_6849: (arm) | 3,5-diiodo-L-thyronine + NADPH => pmet_HMR_6849 | endoplasmic reticulum | - | DIO2 or DIO1 | -
HMR_6851No1: (No1) | 3-monoiodo-L-thyronine-4-O-sulfate [cytosol] + H2O [cytosol] + 4.28669e-05 prot_P08842 [extracellular] => 3-monoiodo-L-thyronine [cytosol] + sulfate [cytosol] | several | - | STS | -
arm_HMR_6850: (arm) | 3-monoiodo-L-thyronine + PAPS => pmet_HMR_6850 | cytosol | - | SULT1B1 or SULT1C2 | -
arm_HMR_6854: (arm) | iodide + NADP+ + triiodothyronine => pmet_HMR_6854 | cytosol | - | DIO2 or DIO1 | -
arm_HMR_6855: (arm) | iodide + NADP+ + triiodothyronine => pmet_HMR_6855 | endoplasmic reticulum | - | DIO2 or DIO1 | -
arm_HMR_6883: (arm) | 5-S-glutathionyl-L-dopa => pmet_HMR_6883 | cytosol | - | MGST1 or GSTO2 or GSTP1 or MGST2 or GSTT2 or GSTZ1 or GSTT2B or GSTM1 or GSTM5 or GSTM3 or MGST3 or GSTO1 or HPGDS or GSTM4 or GSTA4 or GSTA3 or GSTA5 or GSTK1 or GSTM2 or GSTA1 or GSTA2 | -
HMR_6888No1: (No1) | L-dopachrome [cytosol] + 5.68053e-08 prot_P40126 [extracellular] => 5,6-dihydroxyindole-2-carboxylate [cytosol] | several | - | DCT | -
arm_HMR_6889: (arm) | 5,6-dihydroxyindole-2-carboxylate + O2 => pmet_HMR_6889 | cytosol | - | TYR or TYRP1 | -
arm_HMR_7628: (arm) | O2 + phenylalanine => pmet_HMR_7628 | cytosol | - | PRDX6 or EPX or PXDN or PXDNL or LPO | -
HMR_7756No1: (No1) | 2-phenylacetamide [cytosol] + H2O [cytosol] + 3.08642e-05 prot_Q6GMR7 [extracellular] => NH3 [cytosol] + phenylacetate [cytosol] | several | - | FAAH2 | -
HMR_8794 | ATP + CoA + phenylacetate => AMP + phenylacetyl-CoA + PPi | cytosol | - | PRDX6 or EPX or PXDN or PXDNL or LPO | -
HMR_8796No1: (No1) | glycine [cytosol] + phenylacetyl-CoA [cytosol] + 8.68056e-05 prot_Q6IB77 [extracellular] => CoA [cytosol] + phenylacetylglycine [cytosol] | several | - | GLYAT | -
HMR_8539No1: (No1) | O2 [cytosol] + phenylalanine [cytosol] + tetrahydrobiopterin [cytosol] + 4.22155e-05 prot_P00439 [extracellular] => 4alpha-hydroxytetrahydrobiopterin [cytosol] + tyrosine [cytosol] | several | - | PAH | -
arm_HMR_4246_REV: (reversible) (arm) | glutamate + H2O + xanthurenate => pmet_HMR_4246_REV | cytosol | - | AADAT or KYAT3 or KYAT1 | -
arm_HMR_6725_REV: (reversible) (arm) | glutamate + phenylpyruvate => pmet_HMR_6725_REV | cytosol | - | GOT1 or GOT2 or TAT | -
arm_HMR_6755_REV: (reversible) (arm) | SAH + vanillylmandelate => pmet_HMR_6755_REV | cytosol | - | COMT or LRRC51 | -
arm_HMR_6756_REV: (reversible) (arm) | 3,4-dihydroxyphenylethyleneglycol + NAD+ => pmet_HMR_6756_REV | cytosol | - | ADHFE1 or ADH6 or ADH1A or ADH7 or ADH1B or ADH5 or ADH4 or ADH1C | -
arm_HMR_6798_REV: (reversible) (arm) | triiodothyronine + UDP-glucuronate => pmet_HMR_6798_REV | cytosol | - | UGT2B10 or UGT2A3 or UGT2B28 or UGT3A1 or UGT2B4 or UGT1A6 or UGT3A2 or UGT2B7 or UGT2A1 or UGT2B15 or UGT2B17 or UGT2B11 or UGT1A5 or UGT1A1 or UGT1A10 or UGT1A3 or UGT1A7 or UGT1A4 | -
arm_HMR_6800_REV: (reversible) (arm) | thyroxine + UDP-glucuronate => pmet_HMR_6800_REV | cytosol | - | UGT2B10 or UGT2A3 or UGT2B28 or UGT3A1 or UGT2B4 or UGT1A6 or UGT3A2 or UGT2B7 or UGT2A1 or UGT2B15 or UGT2B17 or UGT2B11 or UGT1A5 or UGT1A1 or UGT1A10 or UGT1A3 or UGT1A7 or UGT1A4 | -
arm_HMR_6808_REV: (reversible) (arm) | dopamine-O-quinone + 2 H2O => pmet_HMR_6808_REV | cytosol | - | PRDX6 or EPX or PXDN or PXDNL or LPO | -
arm_HMR_6811_REV: (reversible) (arm) | dopamine-O-quinone + GSH => pmet_HMR_6811_REV | cytosol | - | MGST1 or GSTO2 or GSTP1 or MGST2 or GSTT2 or GSTZ1 or GSTT2B or GSTM1 or GSTM5 or GSTM3 or MGST3 or GSTO1 or HPGDS or GSTM4 or GSTA4 or GSTA3 or GSTA5 or GSTK1 or GSTM2 or GSTA1 or GSTA2 | -
arm_HMR_6813_REV: (reversible) (arm) | dopamine-O-quinone + H2O2 => pmet_HMR_6813_REV | cytosol | - | MPO or TPO or PRDX6 or EPX or LPO | -
arm_HMR_6826_REV: (reversible) (arm) | NADPH + triiodothyronine => pmet_HMR_6826_REV | cytosol | - | DIO3 or DIO2 or DIO1 | -
arm_HMR_6827_REV: (reversible) (arm) | NADPH + triiodothyronine => pmet_HMR_6827_REV | endoplasmic reticulum | - | DIO3 or DIO2 or DIO1 | -
arm_HMR_6835_REV: (reversible) (arm) | NADPH + reverse triiodthyronine => pmet_HMR_6835_REV | endoplasmic reticulum | - | DIO2 or DIO1 | -
arm_HMR_6841_REV: (reversible) (arm) | NADPH + triiodothyronine => pmet_HMR_6841_REV | endoplasmic reticulum | - | DIO2 or DIO1 | -
arm_HMR_6849_REV: (reversible) (arm) | 3-monoiodo-L-thyronine + iodide + NADP+ => pmet_HMR_6849_REV | endoplasmic reticulum | - | DIO2 or DIO1 | -
arm_HMR_6854_REV: (reversible) (arm) | NADPH + thyroxine => pmet_HMR_6854_REV | cytosol | - | DIO2 or DIO1 | -
arm_HMR_6855_REV: (reversible) (arm) | NADPH + thyroxine => pmet_HMR_6855_REV | endoplasmic reticulum | - | DIO2 or DIO1 | -
arm_HMR_6813: (arm) | dopaminochrome + 2 H+ + H2O => pmet_HMR_6813 | cytosol | - | MPO or TPO or PRDX6 or EPX or LPO | -
HMR_6817No1: (No1) | dopaminochrome [cytosol] + H+ [cytosol] + NADPH [cytosol] + 9.92063e-05 prot_Q08257 [extracellular] => leukoaminochrome [cytosol] + NADP+ [cytosol] | several | - | CRYZ | -
HMR_6817_REVNo1: (reversible) (No1) | leukoaminochrome [cytosol] + NADP+ [cytosol] + 9.92063e-05 prot_Q08257 [extracellular] => dopaminochrome [cytosol] + H+ [cytosol] + NADPH [cytosol] | several | - | CRYZ | -
arm_HMR_6815_REV: (reversible) (arm) | dopaminochrome + GSH => pmet_HMR_6815_REV | cytosol | - | MGST1 or GSTO2 or GSTP1 or MGST2 or GSTT2 or GSTZ1 or GSTT2B or GSTM1 or GSTM5 or GSTM3 or MGST3 or GSTO1 or HPGDS or GSTM4 or GSTA4 or GSTA3 or GSTA5 or GSTK1 or GSTM2 or GSTA1 or GSTA2 | -